PV4_base (Unsaif/metabolic_modelling_advancements): Purine and Pyrimidine Biosynthesis
Organism: an organism or community that the file does not name
20 reactions and 19 genes.
The model file names no subsystems; reactions are grouped by the subsystem or pathway that their identifiers have in BiGG, VMH, KEGG or MetaCyc, so a group may be only a fragment of its pathway.

- L-Aspartate + GTP + IMP -> N6-(1,2-Dicarboxyethyl)-AMP + GDP + 2 H+ + Phosphate in the cytosol. Adenylosuccinate synthase (EC 6.3.4.4), encoded by WP_011867087.1.
- N6-(1,2-Dicarboxyethyl)-AMP <-> AMP + Fumarate in the cytosol. Adenylsuccinate lyase (EC 4.3.2.2), encoded by WP_011865357.1.
- (S)-2-[5-Amino-1-(5-phospho-D-ribosyl)imidazole-4-carboxamido]succinate <-> 5-Amino-1-(5-Phospho-D-ribosyl)imidazole-4-carboxamide + Fumarate in the cytosol. Adenylosuccinate lyase (EC 4.3.2.2), encoded by WP_011865357.1.
- 10-Formyltetrahydrofolate + 5-Amino-1-(5-Phospho-D-ribosyl)imidazole-4-carboxamide <-> 5-Formamido-1-(5-phospho-D-ribosyl)imidazole-4-carboxamide + 5,6,7,8-Tetrahydrofolate in the cytosol. Phosphoribosylaminoimidazolecarboxamide formyltransferase (EC 2.1.2.3), encoded by WP_011867208.1.
- H2O + IMP <-> 5-Formamido-1-(5-phospho-D-ribosyl)imidazole-4-carboxamide in the cytosol. IMP cyclohydrolase (EC 3.5.4.10), encoded by WP_011867208.1.
- 10-Formyltetrahydrofolate + N1-(5-Phospho-D-ribosyl)glycinamide <-> N2-Formyl-N1-(5-phospho-D-ribosyl)glycinamide + H+ + 5,6,7,8-Tetrahydrofolate in the cytosol. Phosphoribosylglycinamide formyltransferase (EC 2.1.2.2), encoded by WP_011865311.1.
- ATP + N2-Formyl-N1-(5-phospho-D-ribosyl)glycinamide + L-Glutamine + H2O -> ADP + 2-(Formamido)-N1-(5-phospho-D-ribosyl)acetamidine + L-Glutamate + H+ + Phosphate in the cytosol. Phosphoribosylformylglycinamidine synthase (EC 6.3.5.3), encoded by WP_011865103.1.
- ATP + 2-(Formamido)-N1-(5-phospho-D-ribosyl)acetamidine -> ADP + 5-amino-1-(5-phospho-D-ribosyl)imidazole + 2 H+ + Phosphate in the cytosol. Phosphoribosylaminoimidazole synthase (EC 6.3.3.1), encoded by WP_011865312.1.
- L-Aspartate + Carbamoyl phosphate -> N-Carbamoyl-L-aspartate + H+ + Phosphate in the cytosol. Aspartate carbamoyltransferase (EC 2.1.3.2), encoded by WP_011864817.1.
- (S)-Dihydroorotate + H2O <-> N-Carbamoyl-L-aspartate + H+ in the cytosol. Dihydroorotase (EC 3.5.2.3), encoded by WP_011864534.1 or WP_011864817.1 or WP_011866383.1.
- ATP + L-Glutamine + H2O + UTP -> ADP + CTP + L-Glutamate + 2 H+ + Phosphate in the cytosol. CTP synthase (glutamine) (EC 6.3.4.2), encoded by WP_011865006.1.
- (S)-Dihydroorotate + Ubiquinone-8 -> Orotate + Ubiquinol-8 in the cytosol. Dihydoorotic acid dehydrogenase (quinone8), encoded by WP_011865608.1.
- Orotidine 5'-phosphate + Diphosphate <-> Orotate + 5-Phospho-alpha-D-ribose 1-diphosphate in the cytosol. Orotate phosphoribosyltransferase (EC 2.4.2.10), encoded by WP_011867282.1.
- L-Glutamine + H2O + 5-Phospho-alpha-D-ribose 1-diphosphate -> L-Glutamate + Diphosphate + 5-Phospho-beta-D-ribosylamine in the cytosol. Glutamine phosphoribosyldiphosphate amidotransferase (EC 2.4.2.14), encoded by WP_011866099.1.
- ATP + Glycine + 5-Phospho-beta-D-ribosylamine <-> ADP + N1-(5-Phospho-D-ribosyl)glycinamide + H+ + Phosphate in the cytosol. Phosphoribosylglycinamide synthase (EC 6.3.4.13), encoded by WP_011867209.1.
- (S)-Dihydroorotate + Menaquinone 8 -> Menaquinol 8 + Orotate in the cytosol. Dihydroorotic acid (menaquinone-8), encoded by WP_011865608.1.
- H2O + IMP + NAD+ -> H+ + NADH + Xanthosine 5'-phosphate in the cytosol. IMP dehydrogenase (EC 1.1.1.205), encoded by WP_011865099.1 or WP_011866166.1.
- ATP + L-Glutamine + H2O + Xanthosine 5'-phosphate -> AMP + L-Glutamate + GMP + 2 H+ + Diphosphate in the cytosol. GMP synthase (EC 6.3.5.2), encoded by WP_011865100.1.
- H+ + Orotidine 5'-phosphate -> CO2 + UMP in the cytosol. Orotidine-5'-phosphate decarboxylase (EC 4.1.1.23), encoded by WP_011865756.1.
- 5-amino-1-(5-phospho-D-ribosyl)imidazole-4-carboxylate + L-Aspartate + ATP -> (S)-2-[5-Amino-1-(5-phospho-D-ribosyl)imidazole-4-carboxamido]succinate + ADP + H+ + Phosphate in the cytosol. Phosphoribosylaminoimidazolesuccinocarboxamide synthase (EC 6.3.2.6), encoded by WP_011866009.1.